Phospholipid Biosynthesis CL(14:0/16:1(9Z)/16:1(11Z)/22:1(9Z)) (PW758416)

Organism: Escherichia coli
Category: Metabolic

Summary
Phospholipids are membrane components in E. coli. The major phospholipids of E. coli are phosphatidylethanolamine, phosphatidylglycerol and cardiolipin. All phospholipids contain sn-glycerol-3-phosphate esterified with fatty acids at the sn-1 and sn-2 positions. The reaction starts from a glycerone phosphate (dihydroxyacetone phosphate) produced in glycolysis. The glycerone phosphate is transformed to a sn-glycerol 3-phosphate (glycerol 3 phosphate) by NADPH driven glycerol-3-phosphate dehydrogenase. Sn-glycerol 3-phosphate is transformed to a 1-acyl-sn-glycerol 3-phosphate(1-oleyl-2-lyso-phosphatidate , 1-palmitoylglycerol 3-phosphate , 1-stearoyl-sn-glycerol 3-phosphate). This can be achieve by a sn-glycerol-3-phosphate 1-0-acyltransferase that interacts either with a long-chain acyl-CoA or with an acyl-[acp]. The 1-acyl-sn-glycerol 3-phosphate is transformed into a 1,2-diacyl-sn-glycerol 3-phosphate through a 1-acylglycerol-3-phosphate O-acyltransferase. This compound is then converted into a CPD-diacylglycerol through a CTP (phosphatidate cytididyltransferase. CPD-diacylglycerol can be transformed either to a L-1-phosphatidylserine or a L-1-phosphatidylglycerol-phosphate through a phosphatidylserine synthase or a phosphatidylglycerophosphate synthase respectively. The L-1-phosphatidylserine transforms into L-1-phosphatidylethanolamine through a phosphatidylserine decarboxylase, o the other hand L-1-phosphatidylglycerol-phosphate gets transformed into a L-1-phosphatidyl-glycerol through a phosphatidylglycerophosphatase. These 2 products combines produce a cardiolipin and a ethanolamine. The L-1 phosphatidyl-glycerol can also interact with cardiolipin synthase resulting in a glycerol and a cardiolipin.

Reactions among these elements
1. DG(14:0/16:1(9Z)/0:0) + Cytidine triphosphate + Hydrogen Ion => CDP-DG(14:0/16:1(9Z)) + Pyrophosphate; catalyst: CDP-diglyceride synthetase (cdsA)
2. CDP-DG(14:0/16:1(9Z)) + L-Serine => Cytidine monophosphate + Hydrogen Ion + PS(14:0/16:1(9Z)); catalyst: phosphatidylserine synthase (pssA)
3. PS(14:0/16:1(9Z)) + Hydrogen Ion => Carbon dioxide + PE(14:0/16:1(9Z)); catalyst: phosphatidylserine decarboxylase (psd)
4. Dihydroxyacetone phosphate + Hydrogen Ion + NADPH => NADP + Glycerol 3-phosphate; catalyst: glycerol-3-phosphate dehydrogenase (aerobic) (gpsA)
5. CDP-DG(14:0/16:1(9Z)) + Glycerol 3-phosphate => PGP(14:0/16:1(9Z)) + Hydrogen Ion + Cytidine monophosphate; catalyst: CDP-diacylglycerol--glycerol-3-phosphate 3-phosphatidyltransferase, phosphatidylglycerophosphate synthase (pgsA)
6. 2 PGP(14:0/16:1(9Z)) + Water => 2 PG(14:0/16:1(9Z)) + Phosphate; catalyst: phosphatidylglycerophosphatase  (pgpB, pgpA)

Proteins
Glycerol-3-phosphate dehydrogenase [NAD(P)+] (gpsA, P0A6S7); Glycerol-3-phosphate acyltransferase (plsB, P0A7A7); 1-acyl-sn-glycerol-3-phosphate acyltransferase (plsC, P26647); Phosphatidate cytidylyltransferase (cdsA, P0ABG1); CDP-diacylglycerol--serine O-phosphatidyltransferase (pssA, P23830); Phosphatidylserine decarboxylase proenzyme (psd, P0A8K1); CDP-diacylglycerol--glycerol-3-phosphate 3-phosphatidyltransferase (pgsA, P0ABF8); Phosphatidylglycerophosphatase B (pgpB, P0A924); Phosphatidylglycerophosphatase A (pgpA, P18200); Cardiolipin synthase C (clsC, P75919)

Metabolites
CDP-DG(14:0/16:1(9Z)); Cytidine monophosphate; Cytidine triphosphate; DG(14:0/16:1(9Z)/0:0); Dihydroxyacetone phosphate; Ethanolamine; Glycerol 3-phosphate; L-Serine; LysoPA(14:0/0:0); NADP; NADPH; PE(14:0/16:1(9Z)); PG(14:0/16:1(9Z)); PGP(14:0/16:1(9Z)); PS(14:0/16:1(9Z))

References
PMID 26443744